Cardiolipin Biosynthesis CL(i-13:0/a-17:0/i-18:0/a-17:0) (SMP0056129, PW057047)

Organism: Homo sapiens
Category: Disease

Description:
Cardiolipin (CL) is an important component of the inner mitochondrial membrane where it constitutes about 20% of the total lipid composition. It is essential for the optimal function of numerous enzymes that are involved in mitochondrial energy metabolism. (Wikipedia) Cardiolipin biosynthesis occurs mainly in the mitochondria, but there also exists an alternative synthesis route for CDP-diacylglycerol that takes place in the endoplasmic reticulum. This second route may supplement this pathway. All membrane-localized enzymes are coloured dark green in the image. First, dihydroxyacetone phosphate (or glycerone phosphate) from glycolysis is used by the cytosolic enzyme glycerol-3-phosphate dehydrogenase [NAD(+)] to synthesize sn-glycerol 3-phosphate. Second, the mitochondrial outer membrane enzyme glycerol-3-phosphate acyltransferase esterifies an acyl-group to the sn-1 position of sn-glycerol 3-phosphate to form 1-acyl-sn-glycerol 3-phosphate (lysophosphatidic acid or LPA). Third, the enzyme 1-acyl-sn-glycerol-3-phosphate acyltransferase converts LPA into phosphatidic acid (PA or 1,2-diacyl-sn-glycerol 3-phosphate) by esterifying an acyl-group to the sn-2 position of the glycerol backbone. PA is then transferred to the inner mitochondrial membrane to continue cardiolipin synthesis. Fourth, magnesium-dependent phosphatidate cytidylyltransferase catalyzes the conversion of PA into CDP-diacylglycerol. Fifth, CDP-diacylglycerol--glycerol-3-phosphate 3-phosphatidyltransferase synthesizes phosphatidylglycerophosphate (PGP). Sixth, phosphatidylglycerophosphatase and protein-tyrosine phosphatase dephosphorylates PGP to form phosphatidylglycerol (PG). Last, cardiolipin synthase catalyzes the synthesis of cardiolipin by transferring a phosphatidyl group from a second CDP-diacylglycerol to PG. It requires a divalent metal cation cofactor. Newly synthesized cardiolipins undergo remodeling, a process carried out by the enzyme tafazzin. A mutated tafazzin gene disrupts this post-synthetic remodeling and causes Barth syndrome (BTHS), an X-linked human disease (PMID: 16973164). BTHS patients seem to lack acyl specificity and consequently, many potential cardiolipin species can exist (PMID: 16226238).

Reactions:
1. NADH + Dihydroxyacetone phosphate + Hydrogen Ion => NAD + Glycerol 3-phosphate; catalysed by Glycerol-3-phosphate dehydrogenase [NAD(+)], cytoplasmic (GPD1)
2. Isotridecanoyl-CoA + Glycerol 3-phosphate => Coenzyme A + LPA(i-13:0/0:0); catalysed by Glycerol-3-phosphate acyltransferase 1, mitochondrial (GPAM)
3. Anteisoheptadecanoyl-CoA + LPA(i-13:0/0:0) => Coenzyme A + PA(i-13:0/a-17:0); catalysed by 1-acyl-sn-glycerol-3-phosphate acyltransferase epsilon (AGPAT5)
4. Cytidine triphosphate + PA(i-13:0/a-17:0) => CDP-DG(i-13:0/a-17:0) + Pyrophosphate; catalysed by Phosphatidate cytidylyltransferase 2 (CDS2); EC 2.7.7.41
5. CDP-DG(i-13:0/a-17:0) + Glycerol 3-phosphate => Cytidine monophosphate + PGP(i-13:0/a-17:0); catalysed by CDP-diacylglycerol--glycerol-3-phosphate 3-phosphatidyltransferase, mitochondrial (PGS1); EC 2.7.8.5
6. Water + PGP(i-13:0/a-17:0) => PG(i-13:0/a-17:0) + Phosphate; catalysed by Phosphatidylglycerophosphatase and protein-tyrosine phosphatase 1 (PTPMT1)
7. CDP-DG(i-18:0/a-17:0) + PG(i-13:0/a-17:0) => Cytidine monophosphate + CL(i-13:0/a-17:0/i-18:0/a-17:0); catalysed by Cardiolipin synthase (CRLS1)

Linked pathways:
Glycolysis via Dihydroxyacetone phosphate

Proteins:
Phosphatidate cytidylyltransferase 2 (CDS2, O95674); Cardiolipin synthase (CRLS1, Q9UJA2); CDP-diacylglycerol--glycerol-3-phosphate 3-phosphatidyltransferase, mitochondrial (PGS1, Q32NB8); Glycerol-3-phosphate acyltransferase 1, mitochondrial (GPAM, Q9HCL2); Glycerol-3-phosphate dehydrogenase [NAD(+)], cytoplasmic (GPD1, P21695); Phosphatidylglycerophosphatase and protein-tyrosine phosphatase 1 (PTPMT1, Q8WUK0); 1-acyl-sn-glycerol-3-phosphate acyltransferase epsilon (AGPAT5, Q9NUQ2)

Metabolites:
Anteisoheptadecanoyl-CoA; CDP-DG(i-13:0/a-17:0); CDP-DG(i-18:0/a-17:0); CL(i-13:0/a-17:0/i-18:0/a-17:0); Coenzyme A; Cytidine monophosphate; Cytidine triphosphate; Dihydroxyacetone phosphate; Glycerol 3-phosphate; Hydrogen Ion; Isotridecanoyl-CoA; LPA(i-13:0/0:0); NAD; NADH; PA(i-13:0/a-17:0); PG(i-13:0/a-17:0); PGP(i-13:0/a-17:0); Phosphate; Pyrophosphate; Water

References:
PMID 16678169, PMID 21173190, PMID 22409430, PMID 18238778, PMID 16460752, PMID 24549054, PMID 7772607, PMID 14702039, PMID 17974005